AGORA2 Sarcina nov ERR2221229: Plant polysaccharide degradation
Organism: Sarcina nov ERR2221229
4 reactions and 3 genes.

1. a-galactosidase (stachyose), EC 3.2.1.22
   H2O + Stachyose <=> D-Galactose + Raffinose  (cytosol)
   Genes: ERR2221229.contigs.RAST.CDS.915 or ERR2221229.contigs.RAST.CDS.720
   MetaNetX MNXR35877

2. Raffinose galactohydrolase, EC 3.2.1.22
   H2O + Raffinose => D-Galactose + Sucrose  (cytosol)
   Genes: ERR2221229.contigs.RAST.CDS.720 or ERR2221229.contigs.RAST.CDS.915
   MetaNetX MNXR32322

3. raffinose hydrolyzing enzyme, EC 3.2.1.26
   H2O + Raffinose => D-Fructose + Melibiose  (cytosol)
   Genes: ERR2221229.contigs.RAST.CDS.1642
   MetaNetX MNXR84097

4. a-galactosidase (melibiose), EC 3.2.1.22
   H2O + Melibiose => D-Galactose + D-glucose  (cytosol)
   Genes: ERR2221229.contigs.RAST.CDS.720 or ERR2221229.contigs.RAST.CDS.915
   MetaNetX MNXR93706